One subsystem of AGORA2 Clostridioides difficile QCD 23m63, a genome-scale metabolic model of Clostridioides difficile QCD 23m63, version 2.01: 9 reactions and 20 genes.

reaction | equation | compartment | EC | gene rule | PMID
2-dehydro-3-deoxy-6-phosphogalactonate aldolase | 2-Dehydro-3-deoxy-D-galactonate 6-phosphate <-> Glyceraldehyde 3-phosphate + Pyruvate | cytosol | 4.1.2.21 | WP_022615216.1 or QAE_RS0207130 | -
Tagatose-bisphosphate aldolase | D-Tagatose 1,6-biphosphate <-> Dihydroxyacetone phosphate + Glyceraldehyde 3-phosphate | cytosol | 4.1.2.40 | QAE_RS0216950 or QAE_RS0214910 | -
Galactokinase | ATP + D-Galactose -> ADP + D-galactopyranose 1-phosphate + H+ | cytosol | 2.7.1.6 | - | -
Galactose-1-Phosphate Uridylyltransferase | D-galactopyranose 1-phosphate + H+ + UTP <-> Diphosphate + UDP-D-galactose(2-) | cytosol | 2.7.7.10, 2.7.7.64 | QAE_RS0206555 or WP_003419573.1 | -
UDPglucose 4-Epimerase | UDPglucose <-> UDP-D-galactose(2-) | cytosol | 5.1.3.2 | WP_003421534.1 or QAE_RS0213405 | -
UTP-Glucose-1-Phosphate Uridylyltransferase | D-Glucose 1-phosphate + H+ + UTP <-> Diphosphate + UDPglucose | cytosol | 2.7.7.9 | QAE_RS0213410 or WP_032510299.1 or QAE_RS0217155 or WP_009906523.1 | -
Galactitol-1-phosphate dehydrogenase | Galactitol 1-phosphate + NAD+ <-> H+ + NADH + D-Tagatose 6-phosphate | cytosol | 1.1.1.251 | (QAE_RS0211365 or WP_003423123.1 or WP_003417828.1 or QAE_RS0211360 or QAE_RS0211170 or WP_009905843.1 or QAE_RS0202435) or (QAE_RS0211365 or WP_003423123.1 or WP_003417828.1 or QAE_RS0211360 or QAE_RS0202435 or QAE_RS0211170 or WP_009905843.1) | -
galactitol-1-phosphate:NAD+ oxidoreductase | Galactitol 1-phosphate + NAD+ <-> L-Tagatose 6-phosphate + NADH | cytosol | - | WP_003417828.1 or WP_003423123.1 or QAE_RS0211360 or QAE_RS0211365 or QAE_RS0202435 or QAE_RS0211170 or WP_009905843.1 | -
1,4-Lactone hydroxyacylhydrolase | 1,4-Lactone + H2O <-> 4-Hydroxyacid + H+ | cytosol | - | WP_003421426.1 | -

Subsystem: Galactose metabolism